B3R18 (sirno/niche_expansion_data): Central Metabolism
Organism: an organism or community that the file does not name
3 reactions and 7 genes.
The model file names no subsystems; reactions are grouped by the subsystem or pathway that their identifiers have in BiGG, VMH, KEGG or MetaCyc, so a group may be only a fragment of its pathway.

1. Inositol 2-dehydrogenase, EC 1.1.1.18
   Myo-Inositol + NAD+ → H+ + NADH + 2-Inosose  (cytosol)
   Genes: SEED_fig_6666666_289155_peg_2073 or SEED_fig_6666666_289155_peg_2917

2. 3-oxoacid CoA-transferase (Succinyl-CoA: acetoacetate), EC 2.8.3.5
   Acetoacetate + Succinyl-CoA → Acetoacetyl-CoA + Succinate  (cytosol)
   Genes: SEED_fig_6666666_289155_peg_842 or SEED_fig_6666666_289155_peg_843 or (SEED_fig_6666666_289155_peg_842 and SEED_fig_6666666_289155_peg_843)

3. Fumarate reductase / succinate dehydrogenase (irreversible) (periplasmic, membrane potential dissipating)
   Menaquinone 8 [cytosol] + Succinate [cytosol] + 2 H+ [periplasm] → Fumarate [cytosol] + 2 H+ [cytosol] + Menaquinol 8 [cytosol]
   Genes: SEED_fig_6666666_289155_peg_834 and SEED_fig_6666666_289155_peg_835 and SEED_fig_6666666_289155_peg_836

Genes: SEED_fig_6666666_289155_peg_834, SEED_fig_6666666_289155_peg_835, SEED_fig_6666666_289155_peg_836, SEED_fig_6666666_289155_peg_2073, SEED_fig_6666666_289155_peg_2917, SEED_fig_6666666_289155_peg_842, SEED_fig_6666666_289155_peg_843